One subsystem of AGORA 1.03 Yersinia frederiksenii ATCC 33641, a genome-scale metabolic model of Yersinia frederiksenii ATCC 33641: 3 reactions and 5 genes.

1. Superoxide Dismutase, EC 1.15.1.1
   2 proton + 2 superoxide -> Hydrogen peroxide + O2  (cytosol)
   Genes: g.1009.peg.1019 or g.1009.peg.4051 or g.1009.peg.175

2. hydrogen peroxide reductase (thioredoxin), EC 1.11.1.15, 1.11.1.16
   Hydrogen peroxide + Reduced thioredoxin -> 2 Water + Oxidized thioredoxin  (cytosol)
   Genes: g.1009.peg.2846

3. Hydrogen-Peroxide:Hydrogen-Peroxide Oxidoreductase Ec:1.11.1.6
   2 Hydrogen peroxide -> 2 Water + O2  (cytosol)
   Genes: g.1009.peg.3873 or g.1009.peg.3873

Genes: g.1009.peg.1019, g.1009.peg.4051, g.1009.peg.175, g.1009.peg.2846, g.1009.peg.3873

Subsystem: ROS detoxification